One subsystem of output_orthofinder_from_LF82 (PaulineGHG/aucomana), a genome-scale metabolic model of an organism or community that the file does not name: 3 reactions and 5 genes.

1. acetate kinase
   ATP + acetate <=> ADP + acetyl phosphate  (cytosol)
   Genes: (UTI89_C2579) or (UTI89_C3550)

2. Phosphate acetyltransferase
   phosphate + acetyl-CoA <=> acetyl phosphate + CoA  (cytosol)
   Genes: UTI89_C2581

3. acetyl-CoA acetyltransferase
   2 acetyl-CoA <=> CoA + acetoacetyl-CoA  (cytosol)
   Genes: (UTI89_C2506) or (UTI89_C3247)

Genes: UTI89_C2579, UTI89_C3550, UTI89_C2506, UTI89_C3247, UTI89_C2581

Subsystem: L-lysine fermentation to acetate and butanoate